Anthocyanin biosynthesis in an organism or community that the file does not name
Subsystem of Bifidobacterium_SEED_model (itsamit/BovineGut), a genome-scale metabolic model of an organism or community that the file does not name. It holds 6 reactions and 1 gene.
The model file names no subsystems; reactions are grouped by the subsystem or pathway that their identifiers have in BiGG, VMH, KEGG or MetaCyc, so a group may be only a fragment of its pathway.

- 4-Coumaroyl-CoA + Pelargonin <=> CoA + Pelargonidin 3-O-beta-D-glucoside 5-O-(6-coumaroyl-beta-D-glucoside) in the cytosol_0. hydroxycinnamoyl CoA anthocyanidin 3 5 diglucoside 5 O glucoside 6 O hydroxycinnamoyltransferase (EC 2.3.1.153), encoded by fig|6666666.1104739.peg.352.
- Caffeoyl-CoA + Cyanin <=> CoA + Cyanidin 3-glucoside 5-caffeoylglucoside in the cytosol_0. hydroxycinnamoyl CoA anthocyanidin 3 5 diglucoside 5 O glucoside 6 O hydroxycinnamoyltransferase (EC 2.3.1.153), encoded by fig|6666666.1104739.peg.352.
- Caffeoyl-CoA + Delphin <=> CoA + Delphinidin 3-glucoside 5-caffoyl-glucoside in the cytosol_0. hydroxycinnamoyl CoA anthocyanidin 3 5 diglucoside 5 O glucoside 6 O hydroxycinnamoyltransferase (EC 2.3.1.153), encoded by fig|6666666.1104739.peg.352.
- 4-Coumaroyl-CoA + Delphin <=> CoA + Delphinidin 3-O-beta-D-glucoside 5-O-(6-coumaroyl-beta-D-glucoside) in the cytosol_0. hydroxycinnamoyl CoA anthocyanidin 3 5 diglucoside 5 O glucoside 6 O hydroxycinnamoyltransferase (EC 2.3.1.153), encoded by fig|6666666.1104739.peg.352.
- Caffeoyl-CoA + Pelargonin <=> CoA + Pelargonidin 3-glucoside 5-caffeoylglucoside in the cytosol_0. hydroxycinnamoyl CoA anthocyanidin 3 5 diglucoside 5 O glucoside 6 O hydroxycinnamoyltransferase (EC 2.3.1.153), encoded by fig|6666666.1104739.peg.352.
- 4-Coumaroyl-CoA + Cyanin <=> CoA + Cyanidin 3-O-beta-D-glucoside 5-O-(6-coumaroyl-beta-D-glucoside) in the cytosol_0. hydroxycinnamoyl CoA anthocyanidin 3 5 diglucoside 5 O glucoside 6 O hydroxycinnamoyltransferase (EC 2.3.1.153), encoded by fig|6666666.1104739.peg.352.